# Cardiolipin Biosynthesis CL(22:6(4Z,7Z,10Z,13Z,16Z,19Z)/22:5(7Z,10Z,13Z,16Z,19Z)/22:6(4Z,7Z,10Z,13Z,16Z,19Z)/22:5(7Z,10Z,13Z,16Z,19Z)) (SMP0030230, PW031108)

Organism: Homo sapiens
Category: Metabolic

## Summary
Cardiolipin (CL) is an important component of the inner mitochondrial membrane where it constitutes about 20% of the total lipid composition. It is essential for the optimal function of numerous enzymes that are involved in mitochondrial energy metabolism. (Wikipedia) Cardiolipin biosynthesis occurs mainly in the mitochondria, but there also exists an alternative synthesis route for CDP-diacylglycerol that takes place in the endoplasmic reticulum. This second route may supplement this pathway. All membrane-localized enzymes are coloured dark green in the image. First, dihydroxyacetone phosphate (or glycerone phosphate) from glycolysis is used by the cytosolic enzyme glycerol-3-phosphate dehydrogenase [NAD(+)] to synthesize sn-glycerol 3-phosphate. Second, the mitochondrial outer membrane enzyme glycerol-3-phosphate acyltransferase esterifies an acyl-group to the sn-1 position of sn-glycerol 3-phosphate to form 1-acyl-sn-glycerol 3-phosphate (lysophosphatidic acid or LPA). Third, the enzyme 1-acyl-sn-glycerol-3-phosphate acyltransferase converts LPA into phosphatidic acid (PA or 1,2-diacyl-sn-glycerol 3-phosphate) by esterifying an acyl-group to the sn-2 position of the glycerol backbone. PA is then transferred to the inner mitochondrial membrane to continue cardiolipin synthesis. Fourth, magnesium-dependent phosphatidate cytidylyltransferase catalyzes the conversion of PA into CDP-diacylglycerol. Fifth, CDP-diacylglycerol--glycerol-3-phosphate 3-phosphatidyltransferase synthesizes phosphatidylglycerophosphate (PGP). Sixth, phosphatidylglycerophosphatase and protein-tyrosine phosphatase dephosphorylates PGP to form phosphatidylglycerol (PG). Last, cardiolipin synthase catalyzes the synthesis of cardiolipin by transferring a phosphatidyl group from a second CDP-diacylglycerol to PG. It requires a divalent metal cation cofactor.

## Reactions and transport
1. NADH + Dihydroxyacetone phosphate + Hydrogen Ion => NAD + Glycerol 3-phosphate; catalyst: Glycerol-3-phosphate dehydrogenase [NAD(+)], cytoplasmic (GPD1)
2. Docosahexaenoyl-CoA + Glycerol 3-phosphate => Coenzyme A + LPA(22:6(4Z,7Z,10Z,13Z,16Z,19Z)/0:0); catalyst: Glycerol-3-phosphate acyltransferase 1, mitochondrial (GPAM)
3. Clupanodonoyl-CoA + LPA(22:6(4Z,7Z,10Z,13Z,16Z,19Z)/0:0) => Coenzyme A + PA(22:6(4Z,7Z,10Z,13Z,16Z,19Z)/22:5(7Z,10Z,13Z,16Z,19Z)); catalyst: 1-acyl-sn-glycerol-3-phosphate acyltransferase epsilon (AGPAT5)
4. Cytidine triphosphate + PA(22:6(4Z,7Z,10Z,13Z,16Z,19Z)/22:5(7Z,10Z,13Z,16Z,19Z)) => Pyrophosphate + CDP-DG(22:6(4Z,7Z,10Z,13Z,16Z,19Z)/22:5(7Z,10Z,13Z,16Z,19Z)); catalyst: Phosphatidate cytidylyltransferase 2 (CDS2); EC 2.7.7.41
5. Glycerol 3-phosphate + CDP-DG(22:6(4Z,7Z,10Z,13Z,16Z,19Z)/22:5(7Z,10Z,13Z,16Z,19Z)) => Cytidine monophosphate + PGP(22:6(4Z,7Z,10Z,13Z,16Z,19Z)/22:5(7Z,10Z,13Z,16Z,19Z)); catalyst: CDP-diacylglycerol--glycerol-3-phosphate 3-phosphatidyltransferase, mitochondrial (PGS1); EC 2.7.8.5
6. Water + PGP(22:6(4Z,7Z,10Z,13Z,16Z,19Z)/22:5(7Z,10Z,13Z,16Z,19Z)) => PG(22:6(4Z,7Z,10Z,13Z,16Z,19Z)/22:5(7Z,10Z,13Z,16Z,19Z)) + Phosphate; catalyst: Phosphatidylglycerophosphatase and protein-tyrosine phosphatase 1 (PTPMT1)
7. PG(22:6(4Z,7Z,10Z,13Z,16Z,19Z)/22:5(7Z,10Z,13Z,16Z,19Z)) + CDP-DG(22:6(4Z,7Z,10Z,13Z,16Z,19Z)/22:5(7Z,10Z,13Z,16Z,19Z)) => Cytidine monophosphate + CL(22:6(4Z,7Z,10Z,13Z,16Z,19Z)/22:5(7Z,10Z,13Z,16Z,19Z)/22:6(4Z,7Z,10Z,13Z,16Z,19Z)/22:5(7Z,10Z,13Z,16Z,19Z)); catalyst: Cardiolipin synthase (CRLS1)

## Linked pathways
Glycolysis via Dihydroxyacetone phosphate

## Proteins
Phosphatidate cytidylyltransferase 2 (CDS2, O95674); Cardiolipin synthase (CRLS1, Q9UJA2); CDP-diacylglycerol--glycerol-3-phosphate 3-phosphatidyltransferase, mitochondrial (PGS1, Q32NB8); Glycerol-3-phosphate acyltransferase 1, mitochondrial (GPAM, Q9HCL2); Glycerol-3-phosphate dehydrogenase [NAD(+)], cytoplasmic (GPD1, P21695); Phosphatidylglycerophosphatase and protein-tyrosine phosphatase 1 (PTPMT1, Q8WUK0); 1-acyl-sn-glycerol-3-phosphate acyltransferase epsilon (AGPAT5, Q9NUQ2)

## Metabolites
CDP-DG(22:6(4Z,7Z,10Z,13Z,16Z,19Z)/22:5(7Z,10Z,13Z,16Z,19Z)); CL(22:6(4Z,7Z,10Z,13Z,16Z,19Z)/22:5(7Z,10Z,13Z,16Z,19Z)/22:6(4Z,7Z,10Z,13Z,16Z,19Z)/22:5(7Z,10Z,13Z,16Z,19Z)); Clupanodonoyl-CoA; Coenzyme A; Cytidine monophosphate; Cytidine triphosphate; Dihydroxyacetone phosphate; Docosahexaenoyl-CoA; Glycerol 3-phosphate; Hydrogen Ion; LPA(22:6(4Z,7Z,10Z,13Z,16Z,19Z)/0:0); NAD; NADH; PA(22:6(4Z,7Z,10Z,13Z,16Z,19Z)/22:5(7Z,10Z,13Z,16Z,19Z)); PG(22:6(4Z,7Z,10Z,13Z,16Z,19Z)/22:5(7Z,10Z,13Z,16Z,19Z)); PGP(22:6(4Z,7Z,10Z,13Z,16Z,19Z)/22:5(7Z,10Z,13Z,16Z,19Z)); Phosphate; Pyrophosphate; Water

## References
PMID 16678169, PMID 21173190, PMID 22409430, PMID 18238778, PMID 16460752, PMID 24549054, PMID 7772607, PMID 14702039, PMID 17974005